One subsystem of Path2Models BMID000000141344, a genome-scale metabolic model of Thermobaculum terrenum (strain ATCC BAA-798 / YNP1): 7 reactions and 5 genes.
The model assigns no subsystems; reactions are grouped by the KEGG pathway of their KEGG reaction, so a group may be only a fragment of its pathway. Arrows are two-way because the pipeline did not curate directions.

1. 4-carboxymethylenebut-2-en-4-olide lactonohydrolase, EC 3.1.1.45
   H2O + trans-dienelactone <-> H(+) + maleylacetate  (intracellular)
   Genes: Tter_0298 or MetaCyc_GHMJ_610_MONOMER or MetaCyc_GHMJ_875_MONOMER or MetaCyc_GHMJ_304_MONOMER

2. 4-Carboxymethylenebut-2-en-4-olide lactonohydrolase, EC 3.1.1.45
   H2O + 4-carboxylatomethylenebut-2-en-4-olide <-> H(+) + maleylacetate  (intracellular)
   Genes: Tter_0298 or MetaCyc_GHMJ_610_MONOMER or MetaCyc_GHMJ_875_MONOMER or MetaCyc_GHMJ_304_MONOMER

3. 4-carboxymethylenebut-2-en-4-olide lactonohydrolase, EC 3.1.1.45
   H2O + 2,5-dichloro-trans-dienelactone <-> H(+) + 2,5-dichloro-4-oxohex-2-enedioate(2-)  (intracellular)
   Genes: Tter_0298

4. benzene,NADH:oxygene 1,2-oxidoreductase, EC 1.14.12.3
   H(+) + NADH(2-) + benzene + dioxygen <-> cis-1,2-dihydrobenzene-1,2-diol + NAD(+)  (intracellular)
   Genes: Tter_1694

5. R05511, EC 3.1.1.45
   H2O + cis-2-chloro-4-carboxylatomethylenebut-2-en-1,4-olide <-> H(+) + 2-chloromaleylacetate  (intracellular)
   Genes: Tter_0298

6. Protoanemonin lactonohydrolase, EC 3.1.1.45
   H2O + protoanemonin <-> H(+) + cis-Acetylacrylate  (intracellular)
   Genes: Tter_0298

7. 2,3,5-trichlorodienelactone lactonohydrolase, EC 3.1.1.45
   H2O + 2,3,5-Trichlorodienelactone <-> H(+) + 2,3,5-trichloromaleylacetic acid  (intracellular)
   Genes: Tter_0298

Genes: Tter_0298, MetaCyc_GHMJ_610_MONOMER, MetaCyc_GHMJ_875_MONOMER, MetaCyc_GHMJ_304_MONOMER, Tter_1694

Subsystem: Chlorocyclohexane and chlorobenzene degradation